Pathway: Nucleotide metabolism - Fulmarus glacialis (Northern fulmar)
KEGG pathway fga01232
Organism: Fulmarus glacialis (Northern fulmar) (Eukaryotes > Animals > Birds > other Neoaves)
Derived from the reference map by orthology, which does not show that the pathway is active here.
Class: Pathway map

[Deoxyribonucleotide biosynthesis, ADP/GDP/CDP/UDP => dATP/dGTP/dCTP/dUTP (module M00053, complete in this genome)]
1) ADP => dADP. dADP + Thioredoxin disulfide + H2O <=> Thioredoxin + ADP (R02017, EC 1.17.4.1). Catalysed by ribonucleoside-diphosphate reductase subunit M1: RRM1 (104079158); ribonucleoside-diphosphate reductase subunit M2: 104070504, RRM2B (104072565).
2) dADP <=> dATP. ATP + dADP <=> ADP + dATP (R01137, EC 2.7.4.6). Catalysed by nucleoside-diphosphate kinase: 104069605, NME3 (104069772), NME6 (104070618), 104071400, NME7 (104073368).
3) New starting compound: GDP => dGDP. dGDP + Thioredoxin disulfide + H2O <=> GDP + Thioredoxin (R02019, EC 1.17.4.1). Catalysed by ribonucleoside-diphosphate reductase subunit M1: RRM1; ribonucleoside-diphosphate reductase subunit M2: 104070504, RRM2B.
4) dGDP <=> dGTP. ATP + dGDP <=> ADP + dGTP (R01857, EC 2.7.4.6). Catalysed by nucleoside-diphosphate kinase: 104069605, NME3, NME6, 104071400, NME7.
5) New starting compound: CDP => dCDP. dCDP + Thioredoxin disulfide + H2O <=> Thioredoxin + CDP (R02024, EC 1.17.4.1). Catalysed by ribonucleoside-diphosphate reductase subunit M1: RRM1; ribonucleoside-diphosphate reductase subunit M2: 104070504, RRM2B.
6) dCDP <=> dCTP. ATP + dCDP <=> ADP + dCTP (R02326, EC 2.7.4.6). Catalysed by nucleoside-diphosphate kinase: 104069605, NME3, NME6, 104071400, NME7.
7) New starting compound: UDP <=> dUDP. dUDP + Thioredoxin disulfide + H2O <=> Thioredoxin + UDP (R02018, EC 1.17.4.1). Catalysed by ribonucleoside-diphosphate reductase subunit M1: RRM1; ribonucleoside-diphosphate reductase subunit M2: 104070504, RRM2B.
8) dUDP <=> dUTP. ATP + dUDP <=> ADP + dUTP (R02331, EC 2.7.4.6). Catalysed by nucleoside-diphosphate kinase: 104069605, NME3, NME6, 104071400, NME7.

[Adenine ribonucleotide degradation, AMP => Urate (module M00958, complete in this genome)]
1) AMP => IMP. AMP + H2O <=> IMP + Ammonia (R00181, EC 3.5.4.6). Catalysed by AMP deaminase: AMPD3 (104069328), AMPD1 (104070005).
2) IMP => Inosine. IMP + H2O <=> Inosine + Orthophosphate (R01126, EC 3.1.3.5). Catalysed by 5'-nucleotidase: NT5C1A (104070840), 104076257, 104077349, NT5C2 (104077415), 104079906, NT5C (104083267); 5'-nucleotidase: NT5E (104082291).
3) From the substrate of step 1: AMP => Adenosine. AMP + H2O <=> Adenosine + Orthophosphate (R00183, EC 3.1.3.5). Catalysed by 5'-nucleotidase: NT5C1A, 104076257, 104077349, NT5C2, 104079906, NT5C; 5'-nucleotidase: NT5E.
4) Adenosine => Inosine. Adenosine + H2O <=> Inosine + Ammonia (R01560, EC 3.5.4.4). Catalysed by adenosine deaminase: ADA (104079740); purine-nucleoside/S-methyl-5'-thioadenosine phosphorylase / adenosine deaminase: LACC1 (104069326); adenosine deaminase CECR1: ADA2 (104071210), 104077808.
5) Inosine <=> Hypoxanthine. Inosine + Orthophosphate <=> Hypoxanthine + alpha-D-Ribose 1-phosphate (R01863, EC 2.4.2.1). Catalysed by purine-nucleoside phosphorylase: PNP (104069543); purine-nucleoside/S-methyl-5'-thioadenosine phosphorylase / adenosine deaminase: LACC1.
6) Hypoxanthine => Xanthine. Hypoxanthine + NAD+ + H2O <=> Xanthine + NADH + H+ (R01768, EC 1.17.1.4). Catalysed by xanthine dehydrogenase/oxidase: XDH (104078855). Alternatively: Hypoxanthine + Oxygen + H2O <=> Xanthine + Hydrogen peroxide (R01769, EC 1.17.3.2). Catalysed by xanthine dehydrogenase/oxidase: XDH.
7) Xanthine => Urate. Xanthine + NAD+ + H2O <=> Urate + NADH + H+ (R02103, EC 1.17.1.4). Catalysed by xanthine dehydrogenase/oxidase: XDH. Alternatively: Xanthine + H2O + Oxygen <=> Urate + Hydrogen peroxide (R02107, EC 1.17.3.2). Catalysed by xanthine dehydrogenase/oxidase: XDH.

[Pyrimidine deoxyribonucleotide biosynthesis, UDP => dTTP (module M00938, complete in this genome)]
1) UDP <=> dUDP. Reaction R02018 (RRM1, 104070504, RRM2B), as in step 7 of module M00053.
2) dUDP <=> dUTP. Reaction R02331 (104069605, NME3, NME6, 104071400, NME7), as in step 8 of module M00053.
3) dUTP => dUMP. dUTP + H2O <=> dUMP + Diphosphate (R02100, EC 3.6.1.23). Catalysed by dUTP diphosphatase: DUT (104074889).
4) dUMP => dTMP. dUMP + 5,10-Methylenetetrahydrofolate <=> Dihydrofolate + dTMP (R02101, EC 2.1.1.45). Catalysed by thymidylate synthase: TYMS (104080977).
5) dTMP => dTDP. ATP + dTMP <=> ADP + dTDP (R02094, EC 2.7.4.9). Catalysed by dTMP kinase: DTYMK (104081109).
6) dTDP <=> dTTP. ATP + dTDP <=> ADP + dTTP (R02093, EC 2.7.4.6). Catalysed by nucleoside-diphosphate kinase: 104069605, NME3, NME6, 104071400, NME7.

[Adenine ribonucleotide biosynthesis, IMP => ADP,ATP (module M00049, complete in this genome)]
1) IMP => N6-(1,2-Dicarboxyethyl)-AMP. GTP + IMP + L-Aspartate <=> GDP + Orthophosphate + N6-(1,2-Dicarboxyethyl)-AMP (R01135, EC 6.3.4.4). Catalysed by adenylosuccinate synthase: ADSS1 (104076783), 104082755.
2) N6-(1,2-Dicarboxyethyl)-AMP => AMP. N6-(1,2-Dicarboxyethyl)-AMP <=> Fumarate + AMP (R01083, EC 4.3.2.2). Catalysed by adenylosuccinate lyase: ADSL (104069283).
3) AMP <=> ADP. ATP + AMP <=> 2 ADP (R00127, EC 2.7.4.3). Catalysed by adenylate kinase: AK8 (104069229), AK5 (104069833), AK2 (104075668), AK7 (104080743), AK1 (104081863), AK4 (104083662); adenylate kinase: AK6 (104069755). Alternatively: Nucleoside triphosphate + AMP <=> NDP + ADP (R00333, EC 2.7.4.10). Catalysed by nucleoside-triphosphate--adenylate kinase: AK3 (104083815).
4) ADP <=> ATP. ATP + NDP <=> ADP + Nucleoside triphosphate (R00331, EC 2.7.4.6). Catalysed by nucleoside-diphosphate kinase: 104069605, NME3, NME6, 104071400, NME7.

[Guanine ribonucleotide biosynthesis, IMP => GDP,GTP (module M00050, complete in this genome)]
1) IMP => Xanthosine 5'-phosphate. IMP + NAD+ + H2O <=> Xanthosine 5'-phosphate + NADH + H+ (R01130, EC 1.1.1.205). Catalysed by IMP dehydrogenase: IMPDH2 (104079235).
2) Xanthosine 5'-phosphate => GMP. ATP + Xanthosine 5'-phosphate + Ammonia <=> AMP + Diphosphate + GMP (R01230, EC 6.3.5.2). Catalysed by GMP synthase (glutamine-hydrolysing): GMPS (104076452). Alternatively: ATP + Xanthosine 5'-phosphate + L-Glutamine + H2O <=> AMP + Diphosphate + GMP + L-Glutamate (R01231, EC 6.3.5.2). Catalysed by GMP synthase (glutamine-hydrolysing): GMPS.
3) GMP <=> GDP. ATP + GMP <=> ADP + GDP (R00332, EC 2.7.4.8). Catalysed by guanylate kinase: GUK1 (104081113).
4) GDP <=> GTP. ATP + GDP <=> ADP + GTP (R00330, EC 2.7.4.6). Catalysed by nucleoside-diphosphate kinase: 104069605, NME3, NME6, 104071400, NME7.

[Pyrimidine ribonucleotide biosynthesis, UMP => UDP/UTP,CDP/CTP (module M00052, complete in this genome)]
1) UMP <=> UDP. ATP + UMP <=> ADP + UDP (R00158, EC 2.7.4.14). Catalysed by UMP-CMP kinase: CMPK1 (104077884); UMP-CMP kinase 2, mitochondrial: CMPK2 (104071847).
2) UDP <=> UTP. ATP + UDP <=> ADP + UTP (R00156, EC 2.7.4.6). Catalysed by nucleoside-diphosphate kinase: 104069605, NME3, NME6, 104071400, NME7.
3) UTP => CTP. ATP + UTP + Ammonia <=> ADP + Orthophosphate + CTP (R00571, EC 6.3.4.2). Catalysed by CTP synthase: CTPS1 (104074171). Alternatively: ATP + UTP + L-Glutamine + H2O <=> ADP + Orthophosphate + CTP + L-Glutamate (R00573, EC 6.3.4.2). Catalysed by CTP synthase: CTPS1.
4) CTP <=> CDP. ATP + CDP <=> ADP + CTP (R00570, EC 2.7.4.6). Catalysed by nucleoside-diphosphate kinase: 104069605, NME3, NME6, 104071400, NME7.

[Guanine ribonucleotide degradation, GMP => Urate (module M00959, complete in this genome)]
1) GMP => Guanosine. GMP + H2O <=> Guanosine + Orthophosphate (R01227, EC 3.1.3.5). Catalysed by 5'-nucleotidase: NT5C1A, 104076257, 104077349, NT5C2, 104079906, NT5C; 5'-nucleotidase: NT5E.
2) Guanosine <=> Guanine. Guanosine + Orthophosphate <=> Guanine + alpha-D-Ribose 1-phosphate (R02147, EC 2.4.2.1). Catalysed by purine-nucleoside phosphorylase: PNP; purine-nucleoside/S-methyl-5'-thioadenosine phosphorylase / adenosine deaminase: LACC1.
3) Guanine => Xanthine. Guanine + H2O <=> Xanthine + Ammonia (R01676, EC 3.5.4.3). Catalysed by guanine deaminase: GDA (104079564).
4) Xanthine => Urate. Reaction R02103 (XDH), as in step 7 of module M00958. Alternatively: Reaction R02107 (XDH), as in step 7 of module M00958.

[Further reactions]
* ADP => AMP. ADP + H2O <=> AMP + Orthophosphate (R00122, EC 3.6.1.5). Catalysed by apyrase: ENTPD1 (104071213), ENTPD3 (104073324), ENTPD8 (104075274).
* Adenine <=> AMP. AMP + Diphosphate <=> Adenine + 5-Phospho-alpha-D-ribose 1-diphosphate (R00190, EC 2.4.2.7). Catalysed by adenine phosphoribosyltransferase: APRT (104080519).
* Hypoxanthine => IMP. IMP + Diphosphate <=> Hypoxanthine + 5-Phospho-alpha-D-ribose 1-diphosphate (R01132, EC 2.4.2.8). Catalysed by hypoxanthine phosphoribosyltransferase: 104071694, 104075542.
* GDP => GMP. GDP + H2O <=> GMP + Orthophosphate (R00328, EC 3.6.1.5, 3.6.1.6). Catalysed by apyrase: ENTPD1, ENTPD3, ENTPD8; ectonucleoside triphosphate diphosphohydrolase 5/6: ENTPD6 (104070189), ENTPD5 (104081902); soluble calcium-activated nucleotidase 1: CANT1 (104073609); ectonucleoside triphosphate diphosphohydrolase 4: ENTPD4 (104078629).
* GMP => IMP. IMP + Ammonia + NADP+ <=> GMP + NADPH + H+ (R01134, EC 1.7.1.7). Catalysed by GMP reductase: GMPR (104082357).
* Deoxyguanosine => dGMP. ATP + Deoxyguanosine <=> ADP + dGMP (R01967, EC 2.7.1.113). Catalysed by deoxycitidine/deoxyadenosine/deoxyguanosine kinase: 104070687, DCK (104077134).
* dGMP => Deoxyguanosine. dGMP + H2O <=> Deoxyguanosine + Orthophosphate (R01968, EC 3.1.3.5, 3.1.3.89). Catalysed by 5'-nucleotidase: NT5C1A, 104076257, 104077349, NT5C2, 104079906, NT5C; 5'-deoxynucleotidase: HDDC2 (104076559); 5'-nucleotidase: NT5E.
* Deoxyguanosine <=> Guanine. Deoxyguanosine + Orthophosphate <=> Guanine + 2-Deoxy-D-ribose 1-phosphate (R01969, EC 2.4.2.1). Catalysed by purine-nucleoside phosphorylase: PNP.
* Guanine => GMP. GMP + Diphosphate <=> Guanine + 5-Phospho-alpha-D-ribose 1-diphosphate (R01229, EC 2.4.2.8). Catalysed by hypoxanthine phosphoribosyltransferase: 104071694, 104075542.
* dGMP <=> dGDP. ATP + dGMP <=> ADP + dGDP (R02090, EC 2.7.4.8). Catalysed by guanylate kinase: GUK1.
* CDP => CMP. CDP + H2O <=> CMP + Orthophosphate (R00514, EC 3.6.1.5). Catalysed by apyrase: ENTPD1, ENTPD3, ENTPD8.
* UMP => Uridine. UMP + H2O <=> Uridine + Orthophosphate (R00963, EC 3.1.3.5). Catalysed by 5'-nucleotidase: NT5C1A, 104076257, 104077349, NT5C2, 104079906, NT5C; 5'-nucleotidase: NT5E.
* Uridine => UMP. ATP + Uridine <=> ADP + UMP (R00964, EC 2.7.1.48). Catalysed by uridine kinase: UCK1 (104073996), UCKL1 (104074901), UCK2 (104075876).
* Uridine => UMP. GTP + Uridine <=> GDP + UMP (R00968, EC 2.7.1.48). Catalysed by uridine kinase: UCK1, UCKL1, UCK2.
* Uridine <=> Uracil. Uridine + Orthophosphate <=> Uracil + alpha-D-Ribose 1-phosphate (R01876, EC 2.4.2.3). Catalysed by uridine phosphorylase: UPP1 (104073500), 104075020.
* CMP => Cytidine. CMP + H2O <=> Cytidine + Orthophosphate (R00511, EC 3.1.3.5, 3.1.3.91). Catalysed by 5'-nucleotidase: NT5C1A, 104076257, 104077349, NT5C2, 104079906, NT5C; 5'-nucleotidase: NT5E; 7-methylguanosine nucleotidase: NT5C3A (104071480), NT5C3B (104074038).
* Cytidine => CMP. ATP + Cytidine <=> ADP + CMP (R00513, EC 2.7.1.48). Catalysed by uridine kinase: UCK1, UCKL1, UCK2.
* CMP <=> CDP. ATP + CMP <=> ADP + CDP (R00512, EC 2.7.4.14). Catalysed by UMP-CMP kinase: CMPK1; UMP-CMP kinase 2, mitochondrial: CMPK2.
* Cytidine => CMP. GTP + Cytidine <=> GDP + CMP (R00517, EC 2.7.1.48). Catalysed by uridine kinase: UCK1, UCKL1, UCK2.
* Cytidine => Uridine. Cytidine + H2O <=> Uridine + Ammonia (R01878, EC 3.5.4.5). Catalysed by cytidine deaminase: CDA (104077216).
* dCMP => dUMP. dCMP + H2O <=> dUMP + Ammonia (R01663, EC 3.5.4.12). Catalysed by dCMP deaminase: DCTD (104071243).
* dUMP => dUDP. ATP + dUMP <=> ADP + dUDP (R02098, EC 2.7.4.9). Catalysed by dTMP kinase: DTYMK.
* dUMP => Deoxyuridine. dUMP + H2O <=> Deoxyuridine + Orthophosphate (R02102, EC 3.1.3.5, 3.1.3.89). Catalysed by 5'-nucleotidase: NT5C1A, 104076257, 104077349, NT5C2, 104079906, NT5C; 5'-deoxynucleotidase: HDDC2; 5'-nucleotidase: NT5E.
* Deoxyuridine => dUMP. ATP + Deoxyuridine <=> ADP + dUMP (R02099, EC 2.7.1.21). Catalysed by thymidine kinase: TK1 (104069782), TK2 (104082222).
* dCMP => Deoxycytidine. dCMP + H2O <=> Deoxycytidine + Orthophosphate (R01664, EC 3.1.3.5, 3.1.3.89). Catalysed by 5'-nucleotidase: NT5C1A, 104076257, 104077349, NT5C2, 104079906, NT5C; 5'-deoxynucleotidase: HDDC2; 5'-nucleotidase: NT5E.
* Deoxycytidine => dCMP. ATP + Deoxycytidine <=> ADP + dCMP (R01666, EC 2.7.1.74). Catalysed by deoxycitidine/deoxyadenosine/deoxyguanosine kinase: 104070687, DCK.
* dCMP <=> dCDP. ATP + dCMP <=> ADP + dCDP (R01665, EC 2.7.4.14). Catalysed by UMP-CMP kinase: CMPK1; UMP-CMP kinase 2, mitochondrial: CMPK2.
* Deoxycytidine => Deoxyuridine. Deoxycytidine + H2O <=> Deoxyuridine + Ammonia (R02485, EC 3.5.4.5). Catalysed by cytidine deaminase: CDA.
* dTMP => Thymidine. dTMP + H2O <=> Thymidine + Orthophosphate (R01569, EC 3.1.3.5, 3.1.3.89). Catalysed by 5'-nucleotidase: NT5C1A, 104076257, 104077349, NT5C2, 104079906, NT5C; 5'-deoxynucleotidase: HDDC2; 5'-nucleotidase: NT5E.
* Thymidine => dTMP. ATP + Thymidine <=> ADP + dTMP (R01567, EC 2.7.1.21). Catalysed by thymidine kinase: TK1, TK2.
* dTDP => dTMP. dTDP + H2O <=> dTMP + Orthophosphate (R02092, EC 3.6.1.5). Catalysed by apyrase: ENTPD1, ENTPD3, ENTPD8.
* dTTP => dTDP. dTTP + H2O <=> dTDP + Orthophosphate (R02095, EC 3.6.1.5). Catalysed by apyrase: ENTPD1, ENTPD3, ENTPD8.
* dTTP => dTMP. dTTP + H2O <=> dTMP + Diphosphate (R11323, EC 3.6.1.9, 3.6.1.-). Catalysed by ectonucleotide pyrophosphatase/phosphodiesterase family member 1/3: 104078124, ENPP3 (104079375); putative bifunctional nucleoside triphosphate pyrophosphatase / methyltransferase: ASMTL (104073644).
* Adenosine <=> Adenine. Adenosine + Orthophosphate <=> Adenine + alpha-D-Ribose 1-phosphate (R01561, EC 2.4.2.1). Catalysed by purine-nucleoside phosphorylase: PNP; purine-nucleoside/S-methyl-5'-thioadenosine phosphorylase / adenosine deaminase: LACC1.
* Xanthine => Xanthosine 5'-phosphate. Xanthosine 5'-phosphate + Diphosphate <=> Xanthine + 5-Phospho-alpha-D-ribose 1-diphosphate (R02142, EC 2.4.2.8). Catalysed by hypoxanthine phosphoribosyltransferase: 104071694, 104075542.
* Xanthosine 5'-phosphate => Xanthosine. Xanthosine 5'-phosphate + H2O <=> Xanthosine + Orthophosphate (R02719, EC 3.1.3.5). Catalysed by 5'-nucleotidase: NT5C1A, 104076257, 104077349, NT5C2, 104079906, NT5C; 5'-nucleotidase: NT5E.
* Xanthosine <=> Xanthine. Xanthosine + Orthophosphate <=> Xanthine + alpha-D-Ribose 1-phosphate (R02297, EC 2.4.2.1). Catalysed by purine-nucleoside phosphorylase: PNP.
* ATP => ADP. ATP + H2O <=> ADP + Orthophosphate (R00086, EC 3.6.1.15, 3.6.1.5, 3.6.1.-). Catalysed by adenosinetriphosphatase: ENTPD2 (104074015); apyrase: ENTPD1, ENTPD3, ENTPD8; nucleoside-triphosphatase: NTPCR (104079830).
* ATP => AMP. ATP + H2O <=> AMP + Diphosphate (R00087, EC 3.6.1.9). Catalysed by ectonucleotide pyrophosphatase/phosphodiesterase family member 1/3: 104078124, ENPP3.
* GTP => GDP. GTP + H2O <=> GDP + Orthophosphate (R00335, EC 3.6.1.5). Catalysed by apyrase: ENTPD1, ENTPD3, ENTPD8.
* GTP => GMP. GTP + H2O <=> GMP + Diphosphate (R00426, EC 3.6.1.9). Catalysed by ectonucleotide pyrophosphatase/phosphodiesterase family member 1/3: 104078124, ENPP3.
* UTP => UDP. UTP + H2O <=> UDP + Orthophosphate (R00159, EC 3.6.1.5). Catalysed by apyrase: ENTPD1, ENTPD3, ENTPD8.
* UTP => UMP. UTP + H2O <=> UMP + Diphosphate (R00662, EC 3.6.1.9, 3.6.1.-). Catalysed by ectonucleotide pyrophosphatase/phosphodiesterase family member 1/3: 104078124, ENPP3; putative bifunctional nucleoside triphosphate pyrophosphatase / methyltransferase: ASMTL.
* CTP => CMP. CTP + H2O <=> CMP + Diphosphate (R00515, EC 3.6.1.9, 3.6.1.-). Catalysed by ectonucleotide pyrophosphatase/phosphodiesterase family member 1/3: 104078124, ENPP3; putative bifunctional nucleoside triphosphate pyrophosphatase / methyltransferase: ASMTL.
* CTP => CDP. CTP + H2O <=> CDP + Orthophosphate (R00569, EC 3.6.1.5). Catalysed by apyrase: ENTPD1, ENTPD3, ENTPD8.
* XTP => Xanthosine 5'-phosphate. XTP + H2O <=> Xanthosine 5'-phosphate + Diphosphate (R02720, EC 3.6.1.66). Catalysed by XTP/dITP diphosphohydrolase: ITPA (104074719).
* dIDP <=> dITP. ATP + dIDP <=> ADP + dITP (R03530, EC 2.7.4.6). Catalysed by nucleoside-diphosphate kinase: 104069605, NME3, NME6, 104071400, NME7.
* dITP => 2'-Deoxyinosine 5'-phosphate. dITP + H2O <=> 2'-Deoxyinosine 5'-phosphate + Diphosphate (R03531, EC 3.6.1.66). Catalysed by XTP/dITP diphosphohydrolase: ITPA.
* 2'-Deoxyinosine 5'-phosphate => Deoxyinosine. 2'-Deoxyinosine 5'-phosphate + H2O <=> Deoxyinosine + Orthophosphate (R12958, EC 3.1.3.5, 3.1.3.89). Catalysed by 5'-nucleotidase: NT5C1A, 104076257, 104077349, NT5C2, 104079906, NT5C; 5'-deoxynucleotidase: HDDC2; 5'-nucleotidase: NT5E.
* Deoxyinosine <=> Hypoxanthine. Deoxyinosine + Orthophosphate <=> Hypoxanthine + 2-Deoxy-D-ribose 1-phosphate (R02748, EC 2.4.2.1). Catalysed by purine-nucleoside phosphorylase: PNP.
* ITP => IDP. ITP + H2O <=> IDP + Orthophosphate (R00719, EC 3.6.1.5). Catalysed by apyrase: ENTPD1, ENTPD3, ENTPD8.
* IDP <=> ITP. ATP + IDP <=> ADP + ITP (R00722, EC 2.7.4.6). Catalysed by nucleoside-diphosphate kinase: 104069605, NME3, NME6, 104071400, NME7.
* IDP => IMP. IDP + H2O <=> IMP + Orthophosphate (R00961, EC 3.6.1.5, 3.6.1.6). Catalysed by apyrase: ENTPD1, ENTPD3, ENTPD8; ectonucleoside triphosphate diphosphohydrolase 5/6: ENTPD6, ENTPD5; soluble calcium-activated nucleotidase 1: CANT1; ectonucleoside triphosphate diphosphohydrolase 4: ENTPD4.
* dAMP <=> dADP. ATP + dAMP <=> ADP + dADP (R01547, EC 2.7.4.3). Catalysed by adenylate kinase: AK8, AK5, AK2, AK7, AK1, AK4; adenylate kinase: AK6.
* dAMP => Deoxyadenosine. dAMP + H2O <=> Deoxyadenosine + Orthophosphate (R02088, EC 3.1.3.5, 3.1.3.89). Catalysed by 5'-nucleotidase: NT5C1A, 104076257, 104077349, NT5C2, 104079906, NT5C; 5'-deoxynucleotidase: HDDC2; 5'-nucleotidase: NT5E.
* Deoxyadenosine => dAMP. ATP + Deoxyadenosine <=> ADP + dAMP (R02089, EC 2.7.1.76). Catalysed by deoxycitidine/deoxyadenosine/deoxyguanosine kinase: 104070687, DCK.
* Deoxyadenosine => Deoxyinosine. Deoxyadenosine + H2O <=> Deoxyinosine + Ammonia (R02556, EC 3.5.4.4). Catalysed by adenosine deaminase: ADA; adenosine deaminase CECR1: ADA2, 104077808.
* Deoxyadenosine <=> Adenine. Deoxyadenosine + Orthophosphate <=> Adenine + 2-Deoxy-D-ribose 1-phosphate (R02557, EC 2.4.2.1). Catalysed by purine-nucleoside phosphorylase: PNP.

[Modules complete in this genome]
* Adenine ribonucleotide biosynthesis, IMP => ADP,ATP (M00049)
* Guanine ribonucleotide biosynthesis, IMP => GDP,GTP (M00050)
* Pyrimidine ribonucleotide biosynthesis, UMP => UDP/UTP,CDP/CTP (M00052)
* Deoxyribonucleotide biosynthesis, ADP/GDP/CDP/UDP => dATP/dGTP/dCTP/dUTP (M00053)
* Pyrimidine deoxyribonucleotide biosynthesis, UDP => dTTP (M00938)
* Guanine ribonucleotide degradation, GMP => Urate (M00959)
* Adenine ribonucleotide degradation, AMP => Urate (M00958)
